Xylan Metabolism in an organism or community that the file does not name
Subsystem of SRR9275525.asm1 (Gibbons-Lab/2021_microbiome_course_data), a genome-scale metabolic model of an organism or community that the file does not name. It holds 4 reactions and 2 genes.
The model file names no subsystems; reactions are grouped by the subsystem or pathway that their identifiers have in BiGG, VMH, KEGG or MetaCyc, so a group may be only a fragment of its pathway.

1. Alpha-glucuronidase, de-branching xylan (GLCURS1)
   H2O + Xylan (4 backbone units, 1 glcur side chain) <=> D-Glucuronate + Xylotetraose  (cytosol)

2. Exo-xylosidase (XYLOS1)
   3 H2O + Xylotetraose <=> 4 D-Xylose  (cytosol)
   Genes: k141_30_36 or k141_30_42

3. Exo-xylosidase (XYLOS2)
   2 H2O + Xylotriose <=> 3 D-Xylose  (cytosol)
   Genes: k141_30_36 or k141_30_42

4. Exo-xylosidase (XYLOS3)
   H2O + Xylobiose <=> 2 D-Xylose  (cytosol)
   Genes: k141_30_36 or k141_30_42

Genes: k141_30_36, k141_30_42